# Bacterial secretion system - Sphingobium sp. AntQ-1
KEGG pathway spag03070
Organism: Sphingobium sp. AntQ-1 (Prokaryotes > Bacteria > Alphaproteobacteria > Sphingobium)
Projected from a reference pathway through KEGG orthologs, so not all of it need apply to this organism.
Only part of this genome's gene assignments is listed here.
Class: Environmental Information Processing > Membrane transport

Gram-negative bacteria secrete a wide range of proteins whose functions include biogenesis of organelles, such as pilli and flagella, nutrient acquisition, virulence, and efflux of drugs and other toxins. Six distinct secretion systems have been shown to mediate protein export through the inner and outer membranes of Gram-negative bacteria. These pathways are highly conserved throughout the Gram-negative bacterial species. In Gram-positive bacteria, secreted proteins are commonly translocated across the single membrane by the Sec pathway or the two-arginine (Tat) pathway.

Genes:
  gspD2 (sphantq_03481): general secretion pathway protein D [K02453]
  epsE (sphantq_03482): general secretion pathway protein E [K02454; EC 7.4.2.8]
  gspF (sphantq_03483): general secretion pathway protein F [K02455]
  xcpV (sphantq_03486): general secretion pathway protein I [K02458]
  gspK (sphantq_03488): general secretion pathway protein K [K02460]
  secA (sphantq_03551): preprotein translocase subunit SecA [K03070; EC 7.4.2.8]
  secB (sphantq_02625): preprotein translocase subunit SecB [K03071]
  secE (sphantq_01002): preprotein translocase subunit SecE [K03073]
  secF (sphantq_01589): preprotein translocase subunit SecF [K03074]
  secG (sphantq_00876): preprotein translocase subunit SecG [K03075]
  secY (sphantq_01554): preprotein translocase subunit SecY [K03076]
  ffh (sphantq_02720): signal recognition particle subunit SRP54 [K03106; EC 3.6.5.4]
  ftsY (sphantq_02716): fused signal recognition particle receptor [K03110]
  tatA (sphantq_01074): sec-independent protein translocase protein TatA [K03116]
  tatB (sphantq_01073): sec-independent protein translocase protein TatB [K03117]
  tatC (sphantq_01072): sec-independent protein translocase protein TatC [K03118]
  virB3_1 (sphantq_04533): type IV secretion system protein VirB3 [K03198]
  virB3_2 (sphantq_04612): type IV secretion system protein VirB3 [K03198]
  virB4_3 (sphantq_04534): type IV secretion system protein VirB4 [K03199; EC 7.4.2.8]
  virB4_4 (sphantq_04611): type IV secretion system protein VirB4 [K03199; EC 7.4.2.8]
  sphantq_04610: hypothetical protein [K03200]
  virB8_1 (sphantq_04538): type IV secretion system protein VirB8 [K03203]
  virB8_2 (sphantq_04607): type IV secretion system protein VirB8 [K03203]
  virB9_1 (sphantq_04539): type IV secretion system protein VirB9 [K03204]
  virB9_2 (sphantq_04606): type IV secretion system protein VirB9 [K03204]
  yidC (sphantq_02395): YidC/Oxa1 family membrane protein insertase [K03217]
